KBase model GCF_000020505.1: Arginine and proline metabolism
Organism: Chlorobaculum parvum NCIB 8327
15 reactions and 10 genes.
The model file names no subsystems; reactions are grouped by the subsystem or pathway that their identifiers have in BiGG, VMH, KEGG or MetaCyc, so a group may be only a fragment of its pathway.

reaction | equation | compartment | EC | gene rule | PMID
rxn01637_c0: N2-Acetyl-L-ornithine:2-oxoglutarate aminotransferase | 2-Oxoglutarate + N-Acetylornithine <-> L-Glutamate + 2-Acetamido-5-oxopentanoate | cytosol | 2.6.1.11 | CPAR_RS07660 | -
rxn00179_c0: ATP:L-glutamate 5-phosphotransferase | ATP + L-Glutamate <-> ADP + L-Glutamyl 5-phosphate | cytosol | 2.7.2.11 | CPAR_RS07875 | -
rxn02373_c0: L-glutamate-5-semialdehyde:NADP+ 5-oxidoreductase (phosphorylating) | NADPH + H+ + L-Glutamyl 5-phosphate -> NADP + Phosphate + L-Glutamate5-semialdehyde | cytosol | 1.2.1.41 | CPAR_RS07940 | -
rxn02374_c0: L-glutamate 5-semialdehyde dehydratase (spontaneous) | L-Glutamate5-semialdehyde -> H2O + H+ + 1-Pyrroline-5-carboxylate | cytosol | - | - | -
rxn00931_c0: L-Proline:NADP+ 5-oxidoreductase | NADP + L-Proline <-> NADPH + 2 H+ + 1-Pyrroline-5-carboxylate | cytosol | 1.5.1.2 | CPAR_RS10065 | -
rxn00929_c0: L-Proline:NAD+ 5-oxidoreductase | NAD + L-Proline <-> NADH + 2 H+ + 1-Pyrroline-5-carboxylate | cytosol | 1.5.1.2 | CPAR_RS10065 | -
rxn00192_c0: Acetyl-CoA:L-glutamate N-acetyltransferase | Acetyl-CoA + L-Glutamate -> CoA + H+ + N-Acetyl-L-glutamate | cytosol | 2.3.1.1 | CPAR_RS05050 | -
rxn01636_c0: N2-Acetyl-L-ornithine:L-glutamate N-acetyltransferase | L-Glutamate + N-Acetylornithine <-> Ornithine + N-Acetyl-L-glutamate | cytosol | 2.3.1.35 | CPAR_RS05050 | -
rxn01019_c0: Carbamoyl-phosphate:L-ornithine carbamoyltransferase | Ornithine + Carbamoylphosphate -> Phosphate + H+ + Citrulline | cytosol | 2.1.3.3 | CPAR_RS05040 | -
rxn00470_c0: L-ornithine carboxy-lyase (putrescine-forming) | Ornithine + H+ -> CO2 + Putrescine | cytosol | 4.1.1.17 | - | -
rxn01917_c0: ATP:N-acetyl-L-glutamate 5-phosphotransferase | ATP + N-Acetyl-L-glutamate <-> ADP + n-acetylglutamyl-phosphate | cytosol | 2.7.2.8 | CPAR_RS05045 | -
rxn02465_c0: N-acetyl-L-glutamate-5-semialdehyde:NADP+ 5-oxidoreductase (phosphrylating) | NADPH + H+ + n-acetylglutamyl-phosphate -> NADP + Phosphate + 2-Acetamido-5-oxopentanoate | cytosol | 1.2.1.38 | CPAR_RS05055 | -
rxn01459_c0: 4-Aminobutyraldehyde:NAD+ oxidoreductase | H2O + NADP + 4-Aminobutanal -> NADPH + 2 H+ + GABA | cytosol | 1.2.1.3 | CPAR_RS01695 | -
rxn01851_c0: 4-aminobutanal:NAD+ 1-oxidoreductase | H2O + NAD + 4-Aminobutanal -> NADH + 2 H+ + GABA | cytosol | 1.2.1.-, 1.2.1.19, 1.2.1.3 | CPAR_RS01695 | -
rxn01029_c0: Agmatine iminohydrolase | H2O + Agmatine -> NH3 + N-Carbamoylputrescine | cytosol | 3.5.3.12 | CPAR_RS08110 | -

Genes: CPAR_RS07875, CPAR_RS05050, CPAR_RS07660, CPAR_RS05045, CPAR_RS10065, CPAR_RS01695, CPAR_RS07940, CPAR_RS05055, CPAR_RS08110, CPAR_RS05040